De Novo Triacylglycerol Biosynthesis TG(14:0/16:0/20:1(11Z)) (SMP0016259, PW017134)

Organism: Homo sapiens
Category: Metabolic

Summary
A triglyceride (TG, triacylglycerol, TAG, or triacylglyceride) is an ester derived from glycerol and three fatty acids. Triglycerides are the main constituents of body fat in humans and other animals, as well as vegetable fat. They are also present in the blood to enable the bidirectional transference of adipose fat and blood glucose from the liver, and are a major component of human skin oils. (Wikipedia) De novo biosynthesis of triglycerides is also known as the phosphatidic acid pathway, and it is mainly associated with the liver and adipose tissue. All membrane-localized enzymes are coloured dark green in the image. First, dihydroxyacetone phosphate (or glycerone phosphate) from glycolysis is used by the cytosolic enzyme glycerol-3-phosphate dehydrogenase [NAD(+)] to synthesize sn-glycerol 3-phosphate. Second, the mitochondrial outer membrane enzyme glycerol-3-phosphate acyltransferase esterifies an acyl-group to the sn-1 position of sn-glycerol 3-phosphate to form 1-acyl-sn-glycerol 3-phosphate (lysophosphatidic acid or LPA). The next three steps are localized to the endoplasmic reticulum membrane. The enzyme 1-acyl-sn-glycerol-3-phosphate acyltransferase converts LPA into phosphatidic acid (1,2-diacyl-sn-glycerol 3-phosphate) by esterifying an acyl-group to the sn-2 position of the glycerol backbone. Next, magnesium-dependent phosphatidate phosphatase catalyzes the conversion of phosphatidic acid into diacylglycerol. Last, the enzyme diacylglycerol O-acyltransferase synthesizes triacylglycerol from diacylglycerol and a fatty acyl-CoA.

Steps
1. NADH + Dihydroxyacetone phosphate + Hydrogen Ion => NAD + Glycerol 3-phosphate; catalysed by Glycerol-3-phosphate dehydrogenase [NAD(+)], cytoplasmic (GPD1)
2. Tetradecanoyl-CoA + Glycerol 3-phosphate => Coenzyme A + LPA(14:0/0:0); catalysed by Glycerol-3-phosphate acyltransferase 1, mitochondrial (GPAM)
3. Palmityl-CoA + LPA(14:0/0:0) => Coenzyme A + PA(14:0/16:0); catalysed by 1-acyl-sn-glycerol-3-phosphate acyltransferase alpha (AGPAT1)
4. Water + PA(14:0/16:0) => DG(14:0/16:0/0:0) + Phosphate; catalysed by Phosphatidate phosphatase LPIN1 (LPIN1)
5. Gondoyl-CoA + DG(14:0/16:0/0:0) => Coenzyme A + TG(14:0/16:0/20:1(11Z)); catalysed by Diacylglycerol O-acyltransferase 1 (DGAT1)

Linked pathways
Glycolysis via Dihydroxyacetone phosphate

Proteins
Glycerol-3-phosphate acyltransferase 1, mitochondrial (GPAM, Q9HCL2); Glycerol-3-phosphate dehydrogenase [NAD(+)], cytoplasmic (GPD1, P21695); 1-acyl-sn-glycerol-3-phosphate acyltransferase alpha (AGPAT1, Q99943); Diacylglycerol O-acyltransferase 1 (DGAT1, O75907); Phosphatidate phosphatase LPIN1 (LPIN1, Q14693)

Metabolites
Coenzyme A; DG(14:0/16:0/0:0); Dihydroxyacetone phosphate; Glycerol 3-phosphate; Gondoyl-CoA; Hydrogen Ion; LPA(14:0/0:0); NAD; NADH; PA(14:0/16:0); Palmityl-CoA; Phosphate; TG(14:0/16:0/20:1(11Z)); Tetradecanoyl-CoA; Water

References
PMID 18238778, PMID 21873652, PMID 16214399, PMID 8944226, PMID 24549054, PMID 7772607, PMID 14702039, PMID 17974005